Nitrogen metabolism in Bacillus atrophaeus (strain 1942)
Subsystem of Path2Models BMID000000140542, a genome-scale metabolic model of Bacillus atrophaeus (strain 1942). It holds 19 reactions and 38 genes.
The model assigns no subsystems; reactions are grouped by the KEGG pathway of their KEGG reaction, so a group may be only a fragment of its pathway. Arrows are two-way because the pipeline did not curate directions.

1. L-Glutamate:ammonia ligase (ADP-forming), EC 6.3.1.2
   H(+) + L-glutamine zwitterion + ADP + phosphate <=> NH4(+) + ATP + L-glutamate  (intracellular)
   Genes: BATR1942_06540 or BATR1942_05190 or BATR1942_19860 or MetaCyc_GHTA_1329_MONOMER
   KEGG R00253

2. L-Glutamate:NADP+ oxidoreductase (transaminating), EC 1.4.1.13
   H(+) + 2-oxoglutarate + L-glutamine zwitterion + NADPH <=> NADP(+) + 2 L-glutamate  (intracellular)
   Genes: BATR1942_07310 or BATR1942_07315 or BATR1942_02365 or BATR1942_09045 or BATR1942_09360 or BATR1942_19785 or BATR1942_03010 or BATR1942_13055 or MetaCyc_GHTA_1481_MONOMER or MetaCyc_GHTA_1480_MONOMER
   KEGG R00114

3. L-glutamate:NAD+ oxidoreductase (transaminating), EC 1.4.1.14
   H(+) + NADH(2-) + 2-oxoglutarate + L-glutamine zwitterion <=> NAD(+) + 2 L-glutamate  (intracellular)
   Genes: BATR1942_07310 or BATR1942_07315 or BATR1942_02365 or BATR1942_09045 or BATR1942_09360 or BATR1942_19785 or BATR1942_03010 or BATR1942_13055 or MetaCyc_GHTA_1481_MONOMER
   KEGG R00093

4. L-glutamate:NAD+ oxidoreductase (deaminating), EC 1.4.1.2, 1.4.1.3, 1.4.1.4
   H2O + NAD(+) + L-glutamate <=> H(+) + NADH(2-) + NH4(+) + 2-oxoglutarate  (intracellular)
   Genes: BATR1942_02365 or BATR1942_09360 or BATR1942_19785 or BATR1942_07310 or BATR1942_07315 or BATR1942_09045 or MetaCyc_GHTA_495_MONOMER
   KEGG R00243

5. L-Glutamate:NADP+ oxidoreductase (deaminating), EC 1.4.1.13, 1.4.1.2, 1.4.1.3, 1.4.1.4
   H2O + NADP(+) + L-glutamate <=> H(+) + NH4(+) + 2-oxoglutarate + NADPH  (intracellular)
   Genes: BATR1942_19785 or BATR1942_02365 or BATR1942_07310 or BATR1942_07315 or BATR1942_09045 or BATR1942_09360 or MetaCyc_GHTA_1481_MONOMER or MetaCyc_GHTA_1480_MONOMER or MetaCyc_GHTA_4000_MONOMER
   KEGG R00248

6. L-glutamate:ferredoxin oxidoreductase (transaminating), EC 1.4.7.1
   2 H(+) + 2 reduced ferredoxin + 2-oxoglutarate + L-glutamine zwitterion <=> 2 oxidized ferredoxin + 2 L-glutamate  (intracellular)
   Genes: MetaCyc_GHTA_1481_MONOMER
   KEGG R00021

7. nitrite:ferredoxin oxidoreductase, EC 1.7.7.2
   nitrite + 2 oxidized ferredoxin + H2O <=> 2 reduced ferredoxin + nitrate  (intracellular)
   Genes: BATR1942_16585 or BATR1942_16590 or BATR1942_16595 or BATR1942_16600 or BATR1942_20315 or MetaCyc_GHTA_3336_MONOMER or MetaCyc_GHTA_3337_MONOMER or MetaCyc_GHTA_4106_MONOMER
   KEGG R00791

8. reduced ferredoxin:dinitrogen oxidoreductase (ATP-hydrolysing), EC 1.18.6.1
   8 H(+) + 8 reduced ferredoxin + 16 H2O + 16 ATP + dinitrogen <=> 2 NH4(+) + 8 oxidized ferredoxin + 16 ADP + 16 phosphate + H2  (intracellular)
   Genes: BATR1942_04840 or BATR1942_04850
   KEGG R05185

9. Ammonia:ferredoxin oxidoreductase, EC 1.7.7.1
   7 H(+) + nitrite + 6 reduced ferredoxin <=> NH4(+) + 6 oxidized ferredoxin + 2 H2O  (intracellular)
   Genes: BATR1942_20305 or BATR1942_20310 or BATR1942_20320
   KEGG R00790

10. NIRBD-RXN.c, EC 1.6.6.-, 1.7.1.4
   5 H(+) + 3 NADH(2-) + nitrite <=> NH4(+) + 2 H2O + 3 NAD(+)  (intracellular)
   Genes: BATR1942_20305 or BATR1942_20310 or BATR1942_20320
   KEGG R00787

11. nitrite:NAD+ oxidoreductase, EC 1.17.3.2, 1.7.1.1, 1.7.1.2
   H(+) + NADH(2-) + nitrate <=> nitrite + H2O + NAD(+)  (intracellular)
   Genes: BATR1942_16585 or BATR1942_16590 or BATR1942_16595 or BATR1942_16600 or BATR1942_20315
   KEGG R00794

12. nitrite:acceptor oxidoreductase, EC 1.7.99.4
   nitrite + H2O + an oxidized electron acceptor <=> nitrate + AH2  (intracellular)
   Genes: BATR1942_16585 or BATR1942_16590 or BATR1942_16595 or BATR1942_16600 or BATR1942_20315 or MetaCyc_GHTA_3334_MONOMER or MetaCyc_GHTA_3335_MONOMER or MetaCyc_GHTA_3336_MONOMER or MetaCyc_GHTA_3337_MONOMER
   KEGG R00798

13. nitrite:NADP+ oxidoreductase, EC 1.7.1.1, 1.7.1.2, 1.7.1.3
   H(+) + nitrate + NADPH <=> nitrite + H2O + NADP(+)  (intracellular)
   Genes: BATR1942_16585 or BATR1942_16590 or BATR1942_16595 or BATR1942_16600 or BATR1942_20315 or MetaCyc_GHTA_3336_MONOMER or MetaCyc_GHTA_3337_MONOMER or MetaCyc_GHTA_4106_MONOMER
   KEGG R00796

14. Nitrite reductase (NAD(P)H), EC 1.7.1.4
   5 H(+) + nitrite + 3 NADPH <=> NH4(+) + 2 H2O + 3 NADP(+)  (intracellular)
   Genes: BATR1942_20305 or BATR1942_20310 or BATR1942_20320 or MetaCyc_GHTA_4105_MONOMER
   KEGG R00789

15. nitrous-oxide:NADP+ oxidoreductase, EC 1.7.1.14, 1.7.2.5
   H2O + NADP(+) + dinitrogen oxide <=> H(+) + 2 nitric oxide + NADPH  (intracellular)
   Genes: MetaCyc_GHTA_1674_MONOMER
   KEGG R09446

16. Reduced flavodoxin:dinitrogen oxidoreductase (ATP-hydrolysing), EC 1.19.6.1
   H2O + ATP + 6 a reduced flavodoxin + dinitrogen <=> 2 NH4(+) + 6 an oxidized flavodoxin + ADP + phosphate  (intracellular)
   Genes: BATR1942_04840 or BATR1942_04850
   KEGG R05186

17. ammonia:ferricytochrome-c oxidoreductase, EC 1.7.2.2
   6 H(+) + nitrite + 6 ferrocytochrome c <=> NH4(+) + 2 H2O + 6 ferricytochrome c  (intracellular)
   Genes: BATR1942_20305 or BATR1942_20310 or BATR1942_20320
   KEGG R05712

18. ethylnitronate:oxygen 2-oxidoreductase (nitrite-forming), EC 1.13.12.16
   H(+) + nitrite + H2O + flavin mononucleotide + acetaldehyde <=> FMNH2 + nitroethane + dioxygen  (intracellular)
   Genes: BATR1942_13470
   KEGG R00025

19. carbonate hydro-lyase (carbon-dioxide-forming), EC 1.6.5.4, 4.2.1.1
   H(+) + bicarbonate <=> CO(2) + H2O  (intracellular)
   Genes: BATR1942_13135 or BATR1942_15235 or MetaCyc_GHTA_3064_MONOMER or MetaCyc_GHTA_3955_MONOMER
   KEGG R00132, R10092

Genes: BATR1942_07310, BATR1942_07315, BATR1942_02365, BATR1942_09045, BATR1942_09360, BATR1942_19785, BATR1942_03010, BATR1942_13055, MetaCyc_GHTA_1481_MONOMER, MetaCyc_GHTA_1480_MONOMER, MetaCyc_GHTA_495_MONOMER, MetaCyc_GHTA_4000_MONOMER, BATR1942_06540, BATR1942_05190, BATR1942_19860, MetaCyc_GHTA_1329_MONOMER, BATR1942_16585, BATR1942_16590, BATR1942_16595, BATR1942_16600, BATR1942_20315, MetaCyc_GHTA_3334_MONOMER, MetaCyc_GHTA_3335_MONOMER, MetaCyc_GHTA_3336_MONOMER, MetaCyc_GHTA_3337_MONOMER, BATR1942_13470, BATR1942_20305, BATR1942_20310, BATR1942_20320, MetaCyc_GHTA_4105_MONOMER, BATR1942_13135, BATR1942_15235, MetaCyc_GHTA_3064_MONOMER, MetaCyc_GHTA_3955_MONOMER, BATR1942_04840, BATR1942_04850, MetaCyc_GHTA_4106_MONOMER, MetaCyc_GHTA_1674_MONOMER